Cardiolipin Biosynthesis CL(22:6(4Z,7Z,10Z,13Z,16Z,19Z)/22:5(7Z,10Z,13Z,16Z,19Z)/18:1(9Z)/18:4(6Z,9Z,12Z,15Z)) (SMP0255589)

Organism: Homo sapiens
Category: Metabolite Pathway / Metabolic

Summary:
Cardiolipin (CL) is an important component of the inner mitochondrial membrane where it constitutes about 20% of the total lipid composition. It is essential for the optimal function of numerous enzymes that are involved in mitochondrial energy metabolism (Wikipedia). Cardiolipin biosynthesis occurs mainly in the mitochondria, but there also exists an alternative synthesis route for CDP-diacylglycerol that takes place in the endoplasmic reticulum. This second route may supplement this pathway. All membrane-localized enzymes are coloured dark green in the image. First, dihydroxyacetone phosphate (or glycerone phosphate) from glycolysis is used by the cytosolic enzyme glycerol-3-phosphate dehydrogenase [NAD(+)] to synthesize sn-glycerol 3-phosphate. Second, the mitochondrial outer membrane enzyme glycerol-3-phosphate acyltransferase esterifies an acyl-group to the sn-1 position of sn-glycerol 3-phosphate to form 1-acyl-sn-glycerol 3-phosphate (lysophosphatidic acid or LPA). Third, the enzyme 1-acyl-sn-glycerol-3-phosphate acyltransferase converts LPA into phosphatidic acid (PA or 1,2-diacyl-sn-glycerol 3-phosphate) by esterifying an acyl-group to the sn-2 position of the glycerol backbone. PA is then transferred to the inner mitochondrial membrane to continue cardiolipin synthesis. Fourth, magnesium-dependent phosphatidate cytidylyltransferase catalyzes the conversion of PA into CDP-diacylglycerol. Fifth, CDP-diacylglycerol--glycerol-3-phosphate 3-phosphatidyltransferase synthesizes phosphatidylglycerophosphate (PGP). Sixth, phosphatidylglycerophosphatase and protein-tyrosine phosphatase dephosphorylates PGP to form phosphatidylglycerol (PG). Last, cardiolipin synthase catalyzes the synthesis of cardiolipin by transferring a phosphatidyl group from a second CDP-diacylglycerol to PG. It requires a divalent metal cation cofactor.

References:
PMID 16678169, PMID 21173190, PMID 22409430, PMID 18238778, PMID 16460752, PMID 24549054, PMID 7772607, PMID 14702039, PMID 17974005